One subsystem of sf301 (PaulineGHG/aucomana), a genome-scale metabolic model of an organism or community that the file does not name: 5 reactions and 5 genes.

1. phosphoribosylglycinamide synthetase, GAR synthetase
   glycine + 5-phospho-β-D-ribosylamine + ATP => H+ + ADP + phosphate + N1-(5-phospho-β-D-ribosyl)glycinamide  (cytosol)
   Genes: SF4077

2. phosphoribosylglycinamide formyltransferase 1
   an N10-formyltetrahydrofolate + N1-(5-phospho-β-D-ribosyl)glycinamide <=> a tetrahydrofolate + N2-formyl-N1-(5-phospho-β-D-ribosyl)glycinamide + H+  (cytosol)
   Genes: (SF2544) or (SF4077)

3. phosphoribosylformyl-glycineamide synthetase, FGAM synthetase
   ATP + L-glutamine + N2-formyl-N1-(5-phospho-β-D-ribosyl)glycinamide + H2O => H+ + L-glutamate + ADP + phosphate + 2-(formamido)-N1-(5-phospho-β-D-ribosyl)acetamidine  (cytosol)
   Genes: SF2604

4. phosphoribosylaminoimidazole synthetase, AIR synthetase
   ATP + 2-(formamido)-N1-(5-phospho-β-D-ribosyl)acetamidine => H+ + ADP + phosphate + 5-amino-1-(5-phospho-β-D-ribosyl)imidazole  (cytosol)
   Genes: SF2543

5. amidophosphoribosyltransferase, PRPP amidotransferase
   L-glutamate + diphosphate + 5-phospho-β-D-ribosylamine <=> 5-phospho-α-D-ribose 1-diphosphate + L-glutamine + H2O  (cytosol)
   Genes: SF2388

Genes: SF2543, SF2604, SF2544, SF4077, SF2388

Subsystem: 5-aminoimidazole ribonucleotide biosynthesis I